Ectocarpus_orthofinder (natJimenez/eukaryo_methods): N-Glycan biosynthesis
Organism: an organism or community that the file does not name
20 reactions and 19 genes.

reaction | equation | compartment | EC | gene rule | PMID
DOLASNT: dolichyl-diphosphooligosaccharide-protein glycotransferase | protein-linked asparagine residue (N-glycosylation site) + PP-Dol(-a1)GlcNAc(4-b1)GlcNAc(4-b1)Man[(6-a1)Man[(6-a1)Man(2-a1)Man](3-a1)Man(2-a1)Man](3-a1)Man(2-a1)Man(2-a1)Man(3-a1)Glc(3-a1)Glc(2-a1)Glc => Dolichyl diphosphate + Asn(-b1)GlcNAc(4-b1)GlcNAc(4-b1)Man[(6-a1)Man[(6-a1)Man(2-a1)Man](3-a1)Man(2-a1)Man](3-a1)Man(2-a1)Man(2-a1)Man(3-a1)Glc(3-a1)Glc(2-a1)Glc + 3 H+ | cytosol | - | (CBN75456.1 and CBJ33619.1 and CBJ29428.1 and CBJ28067.1) or (CBN75456.1 and CBJ33619.1 and CBJ29428.1 and CBJ28067.1) | -
MG1A: mannosyl-oligosaccharide glucosidase (asnglcnacglcnacman(man(manman)manman)manmanmanglcglc) (glc-A) | H2O + Asn(-b1)GlcNAc(4-b1)GlcNAc(4-b1)Man[(6-a1)Man[(6-a1)Man(2-a1)Man](3-a1)Man(2-a1)Man](3-a1)Man(2-a1)Man(2-a1)Man(3-a1)Glc(3-a1)Glc(2-a1)Glc => alpha-D-glucose + Asn(-b1)GlcNAc(4-b1)GlcNAc(4-b1)Man[(6-a1)Man[(6-a1)Man(2-a1)Man](3-a1)Man(2-a1)Man](3-a1)Man(2-a1)Man(2-a1)Man(3-a1)Glc(3-a1)Glc | cytosol | - | CBN74169.1 | -
MG2A: glucan 1,3-alpha-glucosidase (asnglcnacglcnacman(man(manman)manman)manmanmanglc) (glc-A) | H2O + Asn(-b1)GlcNAc(4-b1)GlcNAc(4-b1)Man[(6-a1)Man[(6-a1)Man(2-a1)Man](3-a1)Man(2-a1)Man](3-a1)Man(2-a1)Man(2-a1)Man(3-a1)Glc(3-a1)Glc => alpha-D-glucose + Asn(-b1)GlcNAc(4-b1)GlcNAc(4-b1)Man[(6-a1)Man[(6-a1)Man(2-a1)Man](3-a1)Man(2-a1)Man](3-a1)Man(2-a1)Man(2-a1)Man(3-a1)Glc | cytosol | - | CBJ27640.1 | -
MG3A: glucan 1,3-alpha-glucosidase (asnglcnacglcnacman(man(manman)manman)manmanman) (glc-A) | H2O + Asn(-b1)GlcNAc(4-b1)GlcNAc(4-b1)Man[(6-a1)Man[(6-a1)Man(2-a1)Man](3-a1)Man(2-a1)Man](3-a1)Man(2-a1)Man(2-a1)Man(3-a1)Glc => alpha-D-glucose + Asn(-b1)GlcNAc(4-b1)GlcNAc(4-b1)Man[(6-a1)Man[(6-a1)Man(2-a1)Man](3-a1)Man(2-a1)Man](3-a1)Man(2-a1)Man(2-a1)Man | cytosol | - | CBJ27640.1 | -
MM1: mannosyl-oligosaccharide 1,2-alpha-mannosidase (asnglcnacglcnacman(man(man)man)man) | Asn(-b1)GlcNAc(4-b1)GlcNAc(4-b1)Man[(6-a1)Man[(6-a1)Man(2-a1)Man](3-a1)Man(2-a1)Man](3-a1)Man(2-a1)Man(2-a1)Man + 4 H2O => Asn(-b1)GlcNAc(4-b1)GlcNAc(4-b1)Man[(6-a1)Man[(6-a1)Man](3-a1)Man](3-a1)Man + 4 D-Mannose | cytosol | - | (CBN75817.1) or (CBN75817.1) or (CBN75353.1) | -
MG3B: glucan 1,3-alpha-glucosidase (asnglcnacglcnacman(man(manman)manman)manmanman) (glc-B) | H2O + Asn(-b1)GlcNAc(4-b1)GlcNAc(4-b1)Man[(6-a1)Man[(6-a1)Man(2-a1)Man](3-a1)Man(2-a1)Man](3-a1)Man(2-a1)Man(2-a1)Man(3-a1)Glc => beta-D-glucose + Asn(-b1)GlcNAc(4-b1)GlcNAc(4-b1)Man[(6-a1)Man[(6-a1)Man(2-a1)Man](3-a1)Man(2-a1)Man](3-a1)Man(2-a1)Man(2-a1)Man | cytosol | - | CBJ27640.1 | -
MG2B: glucan 1,3-alpha-glucosidase (asnglcnacglcnacman(man(manman)manman)manmanmanglc) (glc-B) | H2O + Asn(-b1)GlcNAc(4-b1)GlcNAc(4-b1)Man[(6-a1)Man[(6-a1)Man(2-a1)Man](3-a1)Man(2-a1)Man](3-a1)Man(2-a1)Man(2-a1)Man(3-a1)Glc(3-a1)Glc => beta-D-glucose + Asn(-b1)GlcNAc(4-b1)GlcNAc(4-b1)Man[(6-a1)Man[(6-a1)Man(2-a1)Man](3-a1)Man(2-a1)Man](3-a1)Man(2-a1)Man(2-a1)Man(3-a1)Glc | cytosol | - | CBJ27640.1 | -
MG1B: mannosyl-oligosaccharide glucosidase (asnglcnacglcnacman(man(manman)manman)manmanmanglcglc) (glc-B) | H2O + Asn(-b1)GlcNAc(4-b1)GlcNAc(4-b1)Man[(6-a1)Man[(6-a1)Man(2-a1)Man](3-a1)Man(2-a1)Man](3-a1)Man(2-a1)Man(2-a1)Man(3-a1)Glc(3-a1)Glc(2-a1)Glc => beta-D-glucose + Asn(-b1)GlcNAc(4-b1)GlcNAc(4-b1)Man[(6-a1)Man[(6-a1)Man(2-a1)Man](3-a1)Man(2-a1)Man](3-a1)Man(2-a1)Man(2-a1)Man(3-a1)Glc(3-a1)Glc | cytosol | - | CBN74169.1 | -
DOLDPP: dolichyl-diphosphate phosphohydrolase | Dolichyl diphosphate + H2O => Dolichol phosphate + Phosphate + H+ | cytosol | 3.6.1.43 | CBJ30239.1 | -
DOLPMT: dolichyl-phosphate beta-D-mannosyltransferase | GDP-D-mannose + Dolichol phosphate => GDP + Dolichyl phosphate D-mannose | cytosol | - | CBJ48339.1 | -
GLCNACPT: UDP-GlcNAc:dolichyl-phosphate N-acetylglucosaminephosphotransferase | UDP-N-acetyl-D-glucosamine + Dolichol phosphate + 2 H+ => UMP + PP-Dol(-a1)GlcNAc | cytosol | - | CBN75494.1 | -
GLCNACT: UDP-GlcNAc:dolichyl-pyrophosphoryl-GlcNAc GlcNAc transferase | UDP-N-acetyl-D-glucosamine + PP-Dol(-a1)GlcNAc => UDP + PP-Dol(-a1)GlcNAc(4-b1)GlcNAc + H+ | cytosol | - | (CBJ31146.1) or (CBJ26373.1) | -
BDMT: chitobiosyldiphosphodolichol beta-mannosyltransferase | GDP-D-mannose + PP-Dol(-a1)GlcNAc(4-b1)GlcNAc => GDP + PP-Dol(-a1)GlcNAc(4-b1)GlcNAc(4-b1)Man + H+ | cytosol | - | CBJ28840.1 | -
G13MT: alpha-1,3-mannosyltransferase (doldpglcnacglcnacmanman) | GDP-D-mannose + PP-Dol(-a1)GlcNAc(4-b1)GlcNAc(4-b1)Man => GDP + PP-Dol(-a1)GlcNAc(4-b1)GlcNAc(4-b1)Man(3-a1)Man + H+ | cytosol | - | CBJ28262.1 | -
G16MT: alpha-1,6-mannosyltransferase (doldpglcnacglcnacman(man)man) | GDP-D-mannose + PP-Dol(-a1)GlcNAc(4-b1)GlcNAc(4-b1)Man(3-a1)Man => GDP + PP-Dol(-a1)GlcNAc(4-b1)GlcNAc(4-b1)Man[(6-a1)Man](3-a1)Man + H+ | cytosol | - | CBJ28262.1 | -
G12MT1: alpha-1,2-mannosyltransferase (doldpglcnacglcnacman(man)manman) | PP-Dol(-a1)GlcNAc(4-b1)GlcNAc(4-b1)Man[(6-a1)Man](3-a1)Man + GDP-D-mannose => PP-Dol(-a1)GlcNAc(4-b1)GlcNAc(4-b1)Man[(6-a1)Man](3-a1)Man(2-a1)Man + GDP + H+ | cytosol | - | CBN79359.1 | -
G12MT2: alpha-1,2-mannosyltransferase (doldpglcnacglcnacman(man)manmanman) | PP-Dol(-a1)GlcNAc(4-b1)GlcNAc(4-b1)Man[(6-a1)Man](3-a1)Man(2-a1)Man + GDP-D-mannose => PP-Dol(-a1)GlcNAc(4-b1)GlcNAc(4-b1)Man[(6-a1)Man](3-a1)Man(2-a1)Man(2-a1)Man + GDP + H+ | cytosol | - | CBN79359.1 | -
UDPDOLPT: dolichyl-phosphate beta-glucosyltransferase | UDP-glucose + Dolichol phosphate => UDP + Dolichyl beta-D-glucosyl phosphate | cytosol | 2.4.1.117 | CBN74991.1 | -
DOLPGT1: alpha-1,3-glucosyltransferase (doldpglcnacglcnacman(man(manman)manman)manmanmanglc) | Dolichyl beta-D-glucosyl phosphate + PP-Dol(-a1)GlcNAc(4-b1)GlcNAc(4-b1)Man[(6-a1)Man[(6-a1)Man(2-a1)Man](3-a1)Man(2-a1)Man](3-a1)Man(2-a1)Man(2-a1)Man => Dolichol phosphate + PP-Dol(-a1)GlcNAc(4-b1)GlcNAc(4-b1)Man[(6-a1)Man[(6-a1)Man(2-a1)Man](3-a1)Man(2-a1)Man](3-a1)Man(2-a1)Man(2-a1)Man(3-a1)Glc + H+ | cytosol | - | CBJ33201.1 | -
DOLPGT2: alpha-1,3-glucosyltransferase (doldpglcnacglcnacman(man(manman)manman)manmanmanglcglc) | Dolichyl beta-D-glucosyl phosphate + PP-Dol(-a1)GlcNAc(4-b1)GlcNAc(4-b1)Man[(6-a1)Man[(6-a1)Man(2-a1)Man](3-a1)Man(2-a1)Man](3-a1)Man(2-a1)Man(2-a1)Man(3-a1)Glc => Dolichol phosphate + PP-Dol(-a1)GlcNAc(4-b1)GlcNAc(4-b1)Man[(6-a1)Man[(6-a1)Man(2-a1)Man](3-a1)Man(2-a1)Man](3-a1)Man(2-a1)Man(2-a1)Man(3-a1)Glc(3-a1)Glc + H+ | cytosol | - | CBJ33171.1 | -